Reactions with no subsystem in Pseudomonas aeruginosa PAO1 (part 2 of 2)
Subsystem of pair8_60-340GAP (csiro/PLUM), a genome-scale metabolic model of Pseudomonas aeruginosa PAO1. It holds 241 reactions and 291 genes.

reaction | equation | compartment | EC | gene rule | PMID
(3R)-3-Hydroxybutanoyl-[acyl-carrier-protein] hydro-lyase | (R)-3-Hydroxydodecanoyl-[acyl-carrier protein] => trans-Dodec-2-enoyl-[acyl-carrier protein] + H2O | cytosol | - | fabZ [PA3645] or fabA [PA1610] | -
Dodecanoyl-[acyl-carrier protein]: malonyl-CoA  C-acyltransferase | trans-Dodec-2-enoyl-[acyl-carrier protein] + H+ + NADH => Dodecanoyl-ACP (n-C12:0ACP) + NAD+ | cytosol | - | fabI [PA1806] | -
S-2-hydroxylauroyl-ACP synthase | Dodecanoyl-ACP (n-C12:0ACP) + 0.5 O2 => 2-hydroxydodecanoyl-[acyl-carrier protein] | cytosol | - | lpxO1 [PA4512] or lpxO2 [PA0936] | -
Pseudomonas Lipid A Reaction | 2-hydroxydodecanoyl-[acyl-carrier protein] + Pseudomonas aeruginosa Lipid A precursor + Dodecanoyl-ACP (n-C12:0ACP) => 2 acyl carrier protein + Pseudomonas aeruginosa Lipid A | cytosol | - | PA0011 or PA3242 | -
Dodecanoyl-[acyl-carrier-protein]:malonyl-[acyl-carrier-protein]  C-acyltransferase | Dodecanoyl-ACP (n-C12:0ACP) + H+ + Malonyl-[acyl-carrier protein] => 3-Oxotetradecanoyl-[acyl-carrier protein] + acyl carrier protein + CO2 | cytosol | - | fabB [PA1609] | -
3R)-3-Hydroxytetradecanoyl-[acyl-carrier-protein]:NADP+ oxidoreductase | 3-Oxotetradecanoyl-[acyl-carrier protein] + H+ + NADPH => (3R)-3-Hydroxytetradecanoyl-[acyl-carrier protein] + NADP+ | cytosol | - | fabG [PA2967] | -
(3R)-3-Hydroxypalmitoyl-[acyl-carrier-protein] hydro-lyase | (3R)-3-Hydroxytetradecanoyl-[acyl-carrier protein] => H2O + Tetradecenoyl-ACP (n-C14:1ACP) | cytosol | - | fabA [PA1610] or fabZ [PA3645] | -
Pseudomonas lipid A reaction 2 | Pseudomonas aeruginosa Lipid A precursor + 2 Dodecanoyl-ACP (n-C12:0ACP) => 2 acyl carrier protein + Pseudomonas aeruginosa Lipid A | cytosol | - | PA3242 | -
Pseudomonas UDP-3-O-(acyl)glucosamine acyltransferase | (R)-3-Hydroxydodecanoyl-[acyl-carrier protein] + UDP-3-O-(3OH-C10:0)-D-glucosamine => acyl carrier protein + UDP-2-NH-(3OH-C12:0),3-O-(3OH-C10:0)glucosamine + H+ | cytosol | - | lpxD [PA3646] | -
pseudomonas Lipid A disaccaride synthase | Pseudomonas aeruginosa Lipid X + UDP-2-NH-(3OH-C12:0),3-O-(3OH-C10:0)glucosamine => Pseudomonas Lipid A Disaccharide + H+ + UDP | cytosol | - | lpxB [PA3643] | -
UDP-sugar hydrolase | UDP-2-NH-(3OH-C12:0),3-O-(3OH-C10:0)glucosamine + H2O => Pseudomonas aeruginosa Lipid X + 2 H+ + UMP | cytosol | - | - | -
Hexadecanoyl-[acyl-carrier protein]:malonyl-CoA  C-acyltransferase | NAD+ + Palmitoyl-ACP (n-C16:0ACP) <=> H+ + Hexadecenoyl-ACP (n-C16:1ACP) + NADH | cytosol | - | fabI [PA1806] | -
Hydrogenobyrinate a,c diamide synthase | 2 ATP + 2 L-Glutamine + H2O + Hydrogenobyrinate => 2 ADP + 2 L-Glutamate + H+ + Hydrogenobyrinate a,c diamide + Diphosphate | cytosol | - | cobB [PA1273] | -
hydrogenobyrinic acid a,c-diamide cobaltochelatase | ATP + Co2+ + H2O + Hydrogenobyrinate a,c diamide + NADH => ADP + Cob(II)yrinate a,c diamide + H+ + NAD+ + Phosphate | cytosol | - | PA1923 or cobN [PA2944] | -
(3R)-3-Hydroxypalmitoyl-[acyl-carrier-protein]:NADP+ oxidoreductase | 3-Oxohexadecanoyl-[acp] + H+ + NADPH => (3R)-3-Hydroxypalmitoyl-[acyl-carrier protein] + NADP+ | cytosol | - | fabG [PA2967] | -
histidase | L-Histidine <=> Ammonium + Urocanate | cytosol | - | hutH [PA5098] or PA5093 | -
4-hydroxyphenylpyruvate dioxygenase | 3-(4-Hydroxyphenyl)pyruvate + O2 => CO2 + Homogentisate | cytosol | - | PA0242 or hpd [PA0865] | -
homogentisate 1,2-dioxygenase | Homogentisate + O2 => 4-Maleylacetoacetate + H+ | cytosol | - | hmgA [PA2009] | -
maleylacetoacetate isomerase | 4-Maleylacetoacetate => 4-Fumarylacetoacetate | cytosol | - | PA1655 or maiA [PA2007] or PA2473 or PA3035 | -
fumarylacetoacetase | 4-Fumarylacetoacetate + H2O => Acetoacetate + Fumarate + H+ | cytosol | - | fahA [PA2008] | -
3-isopropylmalate dehydrogenase 2 | 3-Carboxy-2-hydroxy-4-methylpentanoate + NAD+ => 4-Methyl-2-oxopentanoate + CO2 + NADH | cytosol | - | leuB [PA3118] | -
3-methyl-2-oxobutanoate dehydrogenase (2-methylpropanoyl-transferring). | 4-Methyl-2-oxopentanoate + H+ + Lipoamide => S-(3-Methylbutanoyl)-dihydrolipoamide + CO2 | cytosol | - | bkdA1 [PA2247] | -
S-(3-Methylbutanoyl)-dihydrolipoamide | S-(3-Methylbutanoyl)-dihydrolipoamide + CoA => Dihydrolipoamide + Isovaleryl-CoA | cytosol | - | sucB [PA1586] | -
pyruvate dehydrogenase (dihydrolipoamide dehydrogenase) | Dihydrolipoamide + NAD+ => H+ + Lipoamide + NADH | cytosol | - | lpdG [PA1587] | -
3-Methyl-2-oxopentanoate:lipoamide oxidoreductase(decarboxylating and acceptor-2-methylpropanoylating) | (S)-3-Methyl-2-oxopentanoate + H+ + Lipoamide => S-(2-Methylbutanoyl)-dihydrolipoamide + CO2 | cytosol | - | bkdA1 [PA2247] | -
S-(2-Methylbutanoyl)-dihydrolipoamide | S-(2-Methylbutanoyl)-dihydrolipoamide + CoA => 2-Methylbutanoyl-CoA + Dihydrolipoamide | cytosol | - | sucB [PA1586] | -
Acyl-CoA dehydrogenase (2-Methylbutanoyl - trans-2-methylbut) | 2-Methylbutanoyl-CoA + FAD <=> trans-2-Methylbut-2-enoyl-CoA + FADH2 | cytosol | - | PA0879 | -
ketol-acid reductoisomerase (2-Aceto-2-hydroxybutanoate) | (S)-2-Aceto-2-hydroxybutanoate + H+ + NADPH => (R)-2,3-Dihydroxy-3-methylpentanoate + NADP+ | cytosol | - | ilvC [PA4694] | -
kynureninase | H2O + L-Kynurenine => L-Alanine + Anthranilate | cytosol | - | kynU [PA2080] | -
lactaldehyde dehydrogenase | H2O + L-Lactaldehyde + NAD+ <=> 2 H+ + L-Lactate + NADH | cytosol | - | adhC [PA3629] or PA5312 or PA0219 | -
L-Lactate dehydrogenase (ubiquinone) | L-Lactate + Ubiquinone-8 => Pyruvate + Ubiquinol-8 | cytosol | - | lldD [PA4771] or lldA [PA2382] | -
malonate decarboxylase | H+ + Malonate => Acetate + CO2 | cytosol | - | mdcA [PA0208] and mdcC [PA0210] and mdcD [PA0211] and mdcE [PA0212] | -
Methylcrotonoyl-CoA carboxylase | 3-Methylbut-2-enoyl-CoA + ATP + Bicarbonate => 3-Methylglutaconyl-CoA + ADP + H+ + Phosphate | cytosol | - | liuB [PA2014] and liuD [PA2012] | -
Butyryl-[acyl-carrier protein]:malonyl-[acyl-carrier-protein]C-acyltransferase (decarboxylating) | Butyryl-[acyl-carrier protein] + H+ + Malonyl-[acyl-carrier protein] => 3-Oxohexanoyl-[acyl-carrier protein] + acyl carrier protein + CO2 | cytosol | - | fabB [PA1609] | -
(3R)-3-Hydroxyhexanoyl-[acyl-carrier-protein]:NADP+ oxidoreductase | 3-Oxohexanoyl-[acyl-carrier protein] + H+ + NADPH => (R)-3-Hydroxyhexanoyl-[acp] + NADP+ | cytosol | - | fabG [PA2967] or PA1827 or PA4148 or PA4162 or PA3106 or PA3106 or PA4786 or PA5524 | -
(3R)-3-Hydroxybutanoyl-[acyl-carrier-protein] hydro-lyase | (R)-3-Hydroxyhexanoyl-[acp] => trans-Hex-2-enoyl-[acp] + H2O | cytosol | - | fabA [PA1610] or fabZ [PA3645] | -
Hexanoyl-[acyl-carrier protein]:malonyl-CoA C-acyltransferase | trans-Hex-2-enoyl-[acp] + H+ + NADH => Hexanoyl-[acyl-carrier protein] + NAD+ | cytosol | - | fabI [PA1806] | -
Hexanoyl-[acyl-carrier protein]:malonyl-[acyl-carrier-protein] C-acyltransferase | H+ + Hexanoyl-[acyl-carrier protein] + Malonyl-[acyl-carrier protein] => 3-Oxooctanoyl-[acyl-carrier protein] + acyl carrier protein + CO2 | cytosol | - | fabB [PA1609] | -
(3R)-3-Hydroxyoctanoyl-[acyl-carrier-protein]:NADP+ oxidoreductase | 3-Oxooctanoyl-[acyl-carrier protein] + H+ + NADPH => (R)-3-Hydroxyoctanoyl-[acyl-carrier protein] + NADP+ | cytosol | - | fabG [PA2967] or PA1827 or PA4148 or PA4162 or PA3106 or PA3106 or PA4786 or PA5524 | -
((3R)-3-Hydroxybutanoyl-[acyl-carrier-protein] hydro-lyase | (R)-3-Hydroxyoctanoyl-[acyl-carrier protein] => trans-Oct-2-enoyl-[acp] + H2O | cytosol | - | fabA [PA1610] or fabZ [PA3645] | -
Octanoyl-[acyl-carrier protein]:malonyl-CoA C-acyltransferase | trans-Oct-2-enoyl-[acp] + H+ + NADH => NAD+ + Octanoyl-[acyl-carrier protein] | cytosol | - | fabI [PA1806] | -
Octanoyl-[acyl-carrier protein]:malonyl-[acyl-carrier-protein]   C-acyltransferase (decarboxylating) | H+ + Malonyl-[acyl-carrier protein] + Octanoyl-[acyl-carrier protein] => 3-Oxodecanoyl-[acyl-carrier protein] + acyl carrier protein + CO2 | cytosol | - | fabB [PA1609] | -
(3R)-3-Hydroxydecanoyl-[acyl-carrier-protein]:NADP+ oxidoreductase | 3-Oxodecanoyl-[acyl-carrier protein] + H+ + NADPH => (3R)-3-Hydroxydecanoyl-[acyl-carrier protein] + NADP+ | cytosol | - | rhlG [PA3387] or PA1827 or PA4148 or PA4162 or PA3106 or PA3106 or PA4786 or PA5524 or fabG [PA2967] | -
(3R)-3-Hydroxybutanoyl-[acyl-carrier-protein] hydro-lyase | (3R)-3-Hydroxydecanoyl-[acyl-carrier protein] => trans-Dec-2-enoyl-[acyl-carrier protein] + H2O | cytosol | - | fabZ [PA3645] or fabA [PA1610] | -
Decanoyl-[acyl-carrier protein]:malonyl-CoA  C-acyltransferase | trans-Dec-2-enoyl-[acyl-carrier protein] + H+ + NADH => Decanoyl-[acyl-carrier protein] + NAD+ | cytosol | - | fabI [PA1806] | -
(3R)-3-Hydroxydecanoyl-[acyl-carrier-protein]:NADP+ oxidoreductase | 3-Oxodecanoyl-[acyl-carrier protein] + H+ + NADPH <=> (3R)-3-Hydroxydecanoyl-[acyl-carrier protein] + NADP+ | cytosol | - | fabA [PA1610] | -
rhamnosyltransferase chain A | (3R)-3-Hydroxydecanoyl-[acyl-carrier protein] + CoA => (S)-3-Hydroxydecanoyl-CoA + acyl carrier protein | cytosol | - | rhlA [PA3479] | -
poly(3-hydroxyalkanoic acid) synthase | 2 (S)-3-Hydroxydecanoyl-CoA => beta-hydroxydecanoyl-beta-hydroxydecanoyl-S-CoA + CoA | cytosol | - | phaC1 [PA5056] or phaC2 [PA5058] | -
unknown enzyme | beta-hydroxydecanoyl-beta-hydroxydecanoyl-S-CoA + H2O => 3-hydroxydecanoyl-3-hydroxydecanoate + CoA | cytosol | - | - | -
rhamnosyltransferase chain B | 3-hydroxydecanoyl-3-hydroxydecanoate + dTDP-4-dehydro-6-deoxy-L-mannose + H+ => dTDP + L-rhamnosyl-3-hydroxydecanoyl-3-hydroxydecanoate | cytosol | - | rhlB [PA3478] | -
rhamnosyltransferase 2 | dTDP-4-dehydro-6-deoxy-L-mannose + H+ + L-rhamnosyl-3-hydroxydecanoyl-3-hydroxydecanoate => dTDP + L-rhamnosyl-Lrhamnosyl-3-hydroxydecanoyl-3-hydroxydecanoate | cytosol | - | rhlC [PA1130] | -
Hexadecanoyl-[acyl-carrier-protein]:malonyl-[acyl-carrier-protein]  C-acyltransferase | H+ + Malonyl-[acyl-carrier protein] + Palmitoyl-ACP (n-C16:0ACP) => 3-Oxooctadecanoyl-[acp] + acyl carrier protein + CO2 | cytosol | - | fabB [PA1609] | -
(3R)-3-Hydroxyoctadecanoyl-[acyl-carrier-protein]:NADP+ oxidoreductase | 3-Oxooctadecanoyl-[acp] + H+ + NADPH => (3R)-3-Hydroxyoctadecanoyl-[acyl-carrier protein] + NADP+ | cytosol | - | fabG [PA2967] | -
malic enzyme (NAD) | L-Malate + NAD+ => CO2 + NADH + Pyruvate | cytosol | - | PA5046 or PA3471 | -
D-malate dehydrogenase (NAD) | D-Malate + NAD+ => CO2 + NADH + Pyruvate | cytosol | - | leuB [PA3118] | -
L-methionine-S-oxide reductase (trdrd) | L-Methionine S-oxide + Reduced thioredoxin => H2O + L-Methionine + Oxidized thioredoxin | cytosol | - | msrA [PA5018] | -
Phosphoadenylyl-sulfate reductase (thioredoxin). | 3'-Phosphoadenylyl sulfate + Reduced thioredoxin <=> 2 H+ + Adenosine 3',5'-bisphosphate + Sulfite + Oxidized thioredoxin | cytosol | - | cysH [PA1756] | -
mannitol 2-dehydrogenase | D-Mannitol + NAD+ <=> D-Fructose + H+ + NADH | cytosol | - | mtlD [PA2342] | -
fructokinase | ATP + D-Fructose => ADP + D-Fructose 6-phosphate + H+ | cytosol | - | mtlZ [PA2344] | -
transaldolase | Glyceraldehyde 3-phosphate + Sedoheptulose 7-phosphate <=> D-Erythrose 4-phosphate + D-Fructose 6-phosphate | cytosol | - | tal [PA2796] | -
3-deoxy-D-arabino-heptulosonate 7-phosphate synthetase | D-Erythrose 4-phosphate + H2O + Phosphoenolpyruvate => 2-Dehydro-3-deoxy-D-arabino-heptonate 7-phosphate + Phosphate | cytosol | - | PA1750 or PA2943 | -
N-(3-oxo-dodecanoyl)-L-homoserine lactone synthase | 3-Oxododecanoyl-[acyl-carrier protein] + S-Adenosyl-L-methionine => 5-Methylthioadenosine + acyl carrier protein + H+ + N-(3-oxo-dodecanoyl)-L-homoserine lactone | cytosol | - | lasI [PA1432] | -
3-oxo-C12-homoserine lactone acylase | H2O + N-(3-oxo-dodecanoyl)-L-homoserine lactone => 3-oxo-dodecanoate + H+ + homoserine lactone | cytosol | - | pvdQ [PA2385] | -
homoserine lactonase | H2O + homoserine lactone => L-Homoserine | cytosol | - | - | -
NADH dehydrogenase (ubiquinone-8 ) | H+ + NADH + Ubiquinone-8 => NAD+ + Ubiquinol-8 | cytosol | - | ndh [PA4538] or PA4975 | -
NADPH quinone oxidoreductase | H+ + NADPH + Ubiquinone-8 => NADP+ + Ubiquinol-8 | cytosol | - | PA4975 | -
NAD synthase | ATP + Deamino-NAD+ + L-Glutamine + H2O => AMP + L-Glutamate + H+ + NAD+ + Diphosphate | cytosol | - | nadE [PA4920] | -
N-butyryl-L-homoserine lactone synthase | S-Adenosyl-L-methionine + Butyryl-[acyl-carrier protein] => 5-Methylthioadenosine + acyl carrier protein + H+ + N-butyryl-L-homoserine lactone | cytosol | - | rhlI [PA3476] | -
C4-homoserine lactone acylase | H2O + N-butyryl-L-homoserine lactone => Butyrate + H+ + homoserine lactone | cytosol | - | pvdQ [PA2385] | -
nitric-oxide reductase | 2 Nitric oxide + Ubiquinol-8 => H2O + Nitrous oxide + Ubiquinone-8 | cytosol | - | norB [PA0524] and norC [PA0523] | -
nitrous-oxide reductase precursor | Nitrous oxide + Ubiquinol-8 => H2O + N2 + Ubiquinone-8 | cytosol | - | nosZ [PA3392] | -
Octadecanoyl-[acyl-carrier protein]:malonyl-CoA  C-acyltransferase | trans-Octadec-2-enoyl-[acyl-carrier-protein] + H+ + NADH => NAD+ + Octadecanoyl-ACP (n-C18:0ACP) | cytosol | - | fabI [PA1806] | -
oxaloacetate decarboxylase; | H+ + Oxaloacetate => CO2 + Pyruvate | cytosol | - | PA5435 | -
alpha 1,3-glucosyltransferase | Pseudomonas aeruginosa LPS core precursor 2 + KDO2-lipidA + UDPgalactose => Pseudomonas aeruginosa LPS core precursor 3 + KDO2-lipidA + UDP | cytosol | - | waaG [PA5010] | -
alpha 1,3-glucosyltransferase | Pseudomonas aeruginosa LPS core precursor 3 + KDO2-lipidA + 3 UDPglucose => Pseudomonas aeruginosa LPS core precursor 4 + KDO2-lipidA + 3 UDP | cytosol | - | waaG [PA5010] | -
UDP-3-0-acyl N-acetylglucosamine deacetylase | UDP-3-O-(3OH-C10:0)-N-acetylglucosamine + H2O => UDP-3-O-(3OH-C10:0)-D-glucosamine + Acetate | cytosol | - | lpxC [PA4406] | -
purine nucleosidase (adenosine) | Adenosine + H2O => Adenine + D-Ribose | cytosol | - | nuh [PA0143] | -
purine nucleosidase (inosine) | H2O + Inosine => Hypoxanthine + D-Ribose | cytosol | - | nuh [PA0143] | -
xanthine dehydrogenase | H2O + Hypoxanthine + NAD+ => H+ + NADH + Xanthine | cytosol | - | xdhB [PA1523] or xdhA [PA1524] | -
4-hydroxybenzoate 3-monooxygenase | 4-Hydroxybenzoate + H+ + NADPH + O2 => 3,4-Dihydroxybenzoate + H2O + NADP+ | cytosol | - | pobA [PA0247] | -
Protocatechuate 3,4-dioxygenase | 3,4-Dihydroxybenzoate + O2 => 3-Carboxy-cis,cis-muconate + 2 H+ | cytosol | - | pcaG [PA0154] and pcaH [PA0153] | -
Proline dehydrogenase | FAD + H2O + L-Proline => FADH2 + L-Glutamate 5-semialdehyde | cytosol | - | putA [PA0782] | -
L-glutamate 5-semialdehyde dehydrogenase | L-Glutamate 5-semialdehyde + H2O + NAD+ => L-Glutamate + 2 H+ + NADH | cytosol | - | putA [PA0782] | -
quinoprotein glucose dehydrogenase | D-Glucose + Ubiquinone-8 => D-Glucono-1,5-lactone + Ubiquinol-8 | cytosol | - | gcd [PA2290] | -
quinone oxidoreductase | NADPH + Ubiquinone-8 => NADP+ + semiquinone-8 | cytosol | - | qor [PA0023] | -
3,4 Dihydroxy-2-butanone-4-phosphate synthase | alpha-D-Ribose 5-phosphate => 3,4-dihydroxy-2-butanone 4-phosphate + Formate + H+ | cytosol | - | ribB [PA4054] | -
sarcosine oxidase | H2O + O2 + Sarcosine => Formaldehyde + Glycine + Hydrogen peroxide | cytosol | - | soxA [PA5418] and soxB [PA5416] and soxD [PA5417] and soxG [PA5419] | -
aldehyde dehydrogenase (formaldehyde, NAD) | Formaldehyde + H2O + NAD+ => Formate + 2 H+ + NADH | cytosol | - | fdhA [PA5421] | -
Selenophosphate synthase | ATP + H2O + Selenide <=> AMP + Phosphate + Selenophosphate | cytosol | - | selD [PA1642] | -
superoxide dismutase | 2 H+ + 2 Superoxide => Hydrogen peroxide + O2 | cytosol | - | sodB [PA4366] or sodM [PA4468] | -
Spermidine dehydrogenase | FAD + H2O + Spermidine => 1,3-Diaminopropane + 4-Aminobutanal + FADH2 | cytosol | - | spdH [PA3713] | -
4-aminobutanoate cyclization reaction | 4-Aminobutanal => 1-pyrroline + H2O + H+ | cytosol | - | - | -
1-pyrroline dehydrogenase | 1-pyrroline + 2 H2O + NAD+ => 4-Aminobutanoate + H+ + NADH | cytosol | - | betB [PA5373] | -
NAD transhydrogenase | NAD+ + NADPH => NADH + NADP+ | cytosol | - | pntAA [PA0195] and pntB [PA0196] | -
NAD-dependent threonine 4-phosphate dehydrogenase | NAD+ + O-Phospho-4-hydroxy-L-threonine => 2-Amino-3-oxo-4-phosphonooxybutyrate + H+ + NADH | cytosol | - | pdxA [PA0593] | -
thymidine-triphosphatase irreversible | dTTP + H2O => dTDP + H+ + Phosphate | cytosol | - | hisE [PA5067] | -
thiamine-phosphate kinase | ATP + Thiamin monophosphate <=> ADP + Thiamine diphosphate | cytosol | - | thiL [PA4051] | -
maltose alpha-D-glucosyltransferase; | Maltose => Trehalose | cytosol | - | PA2152 | -
2,4-dienoyl-CoA reductase (C10) | H+ + NADPH + trans,trans-2,3,4,5-tetradehydroacyl-CoA (C10) <=> NADP+ + Trans-2,3-didehydroacyl-CoA (C10) | cytosol | - | fadH2 [PA4814] or fadH1 [PA3092] | -
2,4-dienoyl-CoA reductase (C8) | H+ + NADPH + trans,trans-2,3,4,5-tetradehydroacyl-CoA (C8) <=> NADP+ + Trans-2,3-didehydroacyl-CoA (C8) | cytosol | - | fadH1 [PA3092] or fadH2 [PA4814] | -
UDP-N-acetyl fucosamine synthase | H+ + NADPH + UDP-N-acetyl-D-galactosamine => H2O + NADP+ + UDP-N-acetyl fucosamine | cytosol | - | wbpB [PA3158] and wbpK [PA3146] | -
Fuc2NAc-PP-undecap synthesis | UDP-N-acetyl fucosamine + Undecaprenyl phosphate => Fuc2NAc-PP-Undecaprenyl + UMP | cytosol | - | wbpL [PA3145] | -
Man(2NAc3NAc)A-(beta1,3)-Fuc2NAc-PP-undecap synthesis | UDP-N-acetyl-D-mannosamine (2NAc(CH3C=NH)) acid + Fuc2NAc-PP-Undecaprenyl => Man(2NAc3NAc)A-(beta1,3)-Fuc2NAc-PP-Undecaprenyl + UMP | cytosol | - | wbpJ [PA3147] | -
Man(2NAc3N)(3,-CH3C=NH)A-(beta1,4)-Man(2NAc3NAc)A-(beta1,3)-Fuc2NAc-PP-undecap synthesis | UDP-N-acetyl-D-manosamine (2NAc3NAc) acid + Man(2NAc3NAc)A-(beta1,3)-Fuc2NAc-PP-Undecaprenyl => Man(2NAc3N)(3,-CH3C=NH)A-(beta1,4)-Man(2NAc3NAc)A-(beta1,3)-Fuc2NAc-PP-Undecaprenyl + UMP | cytosol | - | wbpH [PA3149] | -
demand_Man(2NAc3N)(3,-CH3C=NH)A-(beta1,4)-Man(2NAc3NAc)A-(beta1,3)-Fuc2NAc-PP-Undecaprenyl | Man(2NAc3N)(3,-CH3C=NH)A-(beta1,4)-Man(2NAc3NAc)A-(beta1,3)-Fuc2NAc-PP-Undecaprenyl => Undecaprenyl diphosphate | cytosol | - | - | - Closed in the default model.
UDP-N-acetyl-mannosamine aminase | Ammonium + UDP-N-acetyl-D-mannosamine => H+ + UDP-N-acetyl-D-mannosamine-3-N | cytosol | - | wbpE [PA3155] | -
UDP-N-acetyl-mannosamine-3-N dehydrogenase | UDP-N-acetyl-D-mannosamine-3-N => H+ + UDP-N-acetyl-D-mannosamine (2NAc3N) acid | cytosol | - | wbpA [PA3159] | -
UDP-N-acetyl-mannosamine (2NAc3N) acid (CH3C=NH) addase | UDP-N-acetyl-D-mannosamine (2NAc3N) acid => UDP-N-acetyl-D-mannosamine (2NAc(CH3C=NH)) acid | cytosol | - | - | -
UDP-N-acetyl-mannosamine (2NAc3N) acid acetylase | Acetyl-ACP + UDP-N-acetyl-D-mannosamine (2NAc3N) acid => acyl carrier protein + UDP-N-acetyl-D-manosamine (2NAc3NAc) acid | cytosol | - | PA3157 or wbpD [PA3156] | -
undecaprenol kinase | ATP + Undecaprenol => ADP + H+ + Undecaprenyl phosphate | cytosol | - | bacA [PA1959] | -
GlcNac-pyrophosphorylundecaprenol synthesis | UDP-N-acetyl-D-glucosamine + Undecaprenyl phosphate => N-acetylglucosamine pyrophosphorylundecaprenol + UMP | cytosol | - | wbpL [PA3145] | -
Rha-(a1,3)-GlcNac-pyrophosphorylundecaprenol synthesis | GDP-D-rhamnose + N-acetylglucosamine pyrophosphorylundecaprenol => Rha-(alpha1,3)-N-acetylglucosamine pyrophosphorylundecaprenol + UMP | cytosol | - | wbpZ [PA5447] | -
Rha-(a1,3)-Rha-(a1,3)-Rha-(a1,3)-GlcNac-pyrophosphorylundecaprenol synthesis | 2 GDP-D-rhamnose + Rha-(alpha1,3)-N-acetylglucosamine pyrophosphorylundecaprenol => 2 GMP + Rha-(a1,3)-Rha-(a1,3)-Rha-(a1,3)-N-acetylglucosamine pyrophosphorylundecaprenol | cytosol | - | wbpY [PA5448] | -
A-band O-antigen synthesis | GDP-D-rhamnose + Rha-(a1,3)-Rha-(a1,3)-Rha-(a1,3)-N-acetylglucosamine pyrophosphorylundecaprenol => GMP + Rha-(a1,2)-Rha-(a1,3)-Rha-(a1,3)-Rha-(a1,3)-N-acetylglucosamine pyrophosphorylundecaprenol | cytosol | - | wbpX [PA5449] | -
demand_Rha-(a1,2)-Rha-(a1,3)-Rha-(a1,3)-Rha-(a1,3)-N-acetylglucosamine pyrophosphorylundecaprenol | Rha-(a1,2)-Rha-(a1,3)-Rha-(a1,3)-Rha-(a1,3)-N-acetylglucosamine pyrophosphorylundecaprenol => Undecaprenyl diphosphate | cytosol | - | - | - Closed in the default model.
4a-hydroxytetrahydrobiopterin dehydratase; | 4a-hydroxytetrahydrobiopterin <=> 6,7-Dihydrobiopterin + H2O | cytosol | - | phhB [PA0871] | -
NADPH:6,7-dihydropteridine oxidoreductase | 6,7-Dihydrobiopterin + H+ + NADPH => NADP+ + Tetrahydrobiopterin | cytosol | - | - | -
phenylalanine 4-monooxygenase | O2 + L-Phenylalanine + Tetrahydrobiopterin => 4a-hydroxytetrahydrobiopterin + L-Tyrosine | cytosol | - | phhA [PA0872] | -